Carbon fixation in photosynthetic organisms - Salmonella enterica subsp. enterica serovar Cubana
KEGG pathway seec00710
Organism: Salmonella enterica subsp. enterica serovar Cubana (Prokaryotes > Bacteria > Enterobacteria > Salmonella)
The steps and any description are KEGG's general ones. This genome's genes are matched to them by orthology.
Class: Metabolism > Energy metabolism

## CAM (Crassulacean acid metabolism), dark (module M00168, complete in this genome)
1) Phosphoenolpyruvate + CO2 => Oxaloacetate. Orthophosphate + Oxaloacetate <=> H2O + Phosphoenolpyruvate + CO2 (R00345, EC 4.1.1.31). Catalysed by phosphoenolpyruvate carboxylase: CFSAN002050_03435.
2) Oxaloacetate => (S)-Malate. (S)-Malate + NAD+ <=> Oxaloacetate + NADH + H+ (R00342, EC 1.1.1.37). Catalysed by malate dehydrogenase: CFSAN002050_23765.

## Reductive pentose phosphate cycle (Calvin cycle) (module M00165, partly present)
1) CO2 + D-Ribulose 1,5-bisphosphate => 3-Phospho-D-glycerate. Reaction R00024. No gene is listed for this step.
2) 3-Phospho-D-glycerate => 3-Phospho-D-glyceroyl phosphate. ATP + 3-Phospho-D-glycerate <=> ADP + 3-Phospho-D-glyceroyl phosphate (R01512, EC 2.7.2.3). Catalysed by phosphoglycerate kinase: CFSAN002050_21700.
3) 3-Phospho-D-glyceroyl phosphate => D-Glyceraldehyde 3-phosphate. D-Glyceraldehyde 3-phosphate + Orthophosphate + NAD+ <=> 3-Phospho-D-glyceroyl phosphate + NADH + H+ (R01061, EC 1.2.1.12). Catalysed by glyceraldehyde 3-phosphate dehydrogenase (phosphorylating): CFSAN002050_12850.
4) D-Glyceraldehyde 3-phosphate <=> Glycerone phosphate (R01015, EC 5.3.1.1). Catalysed by triosephosphate isomerase (TIM): CFSAN002050_03240.
5) D-Glyceraldehyde 3-phosphate + Glycerone phosphate => D-Fructose 1,6-bisphosphate. D-Fructose 1,6-bisphosphate <=> Glycerone phosphate + D-Glyceraldehyde 3-phosphate (R01068, EC 4.1.2.13). Catalysed by fructose-bisphosphate aldolase, class II: CFSAN002050_21695; fructose-bisphosphate aldolase, class I: CFSAN002050_17700.
6) D-Fructose 1,6-bisphosphate => D-Fructose 6-phosphate. D-Fructose 1,6-bisphosphate + H2O <=> D-Fructose 6-phosphate + Orthophosphate (R00762, EC 3.1.3.11). Catalysed by fructose-1,6-bisphosphatase II: CFSAN002050_03260; fructose-1,6-bisphosphatase I: CFSAN002050_05480.
7) D-Fructose 6-phosphate + D-Glyceraldehyde 3-phosphate <=> D-Erythrose 4-phosphate + D-Xylulose 5-phosphate (R01067, EC 2.2.1.1). Catalysed by transketolase: CFSAN002050_10665, CFSAN002050_10670, CFSAN002050_18625, CFSAN002050_18630, CFSAN002050_21735, CFSAN002050_19315.
8) D-Erythrose 4-phosphate + Glycerone phosphate => Sedoheptulose 1,7-bisphosphate. Sedoheptulose 1,7-bisphosphate <=> Glycerone phosphate + D-Erythrose 4-phosphate (R01829, EC 4.1.2.13). Catalysed by fructose-bisphosphate aldolase, class II: CFSAN002050_21695; fructose-bisphosphate aldolase, class I: CFSAN002050_17700.
9) From the product of step 7: D-Erythrose 4-phosphate + D-Fructose 6-phosphate => Sedoheptulose 7-phosphate + D-Glyceraldehyde 3-phosphate. Sedoheptulose 7-phosphate + D-Glyceraldehyde 3-phosphate <=> D-Erythrose 4-phosphate + D-Fructose 6-phosphate (R08575, EC 2.2.1.2). Catalysed by transaldolase: CFSAN002050_06510, CFSAN002050_19310.
10) From the product of step 8: Sedoheptulose 1,7-bisphosphate => Sedoheptulose 7-phosphate. Reaction R01845. No gene is listed for this step.
11) Sedoheptulose 7-phosphate + D-Glyceraldehyde 3-phosphate <=> D-Ribose 5-phosphate + D-Xylulose 5-phosphate (R01641, EC 2.2.1.1). Catalysed by transketolase: CFSAN002050_10665, CFSAN002050_10670, CFSAN002050_18625, CFSAN002050_18630, CFSAN002050_21735, CFSAN002050_19315.
12) D-Ribose 5-phosphate <=> D-Ribulose 5-phosphate (R01056, EC 5.3.1.6). Catalysed by ribose 5-phosphate isomerase A: CFSAN002050_21670.
13) From the product of step 11: D-Xylulose 5-phosphate => D-Ribulose 5-phosphate. D-Ribulose 5-phosphate <=> D-Xylulose 5-phosphate (R01529, EC 5.1.3.1). Catalysed by ribulose-phosphate 3-epimerase: CFSAN002050_24375.
14) D-Ribulose 5-phosphate => D-Ribulose 1,5-bisphosphate. ATP + D-Ribulose 5-phosphate <=> ADP + D-Ribulose 1,5-bisphosphate (R01523, EC 2.7.1.19). Catalysed by phosphoribulokinase: CFSAN002050_24285.

## Further reactions
  Oxaloacetate => Phosphoenolpyruvate. ATP + Oxaloacetate <=> ADP + Phosphoenolpyruvate + CO2 (R00341, EC 4.1.1.49). Catalysed by phosphoenolpyruvate carboxykinase (ATP): CFSAN002050_24460.
  (S)-Malate <=> Pyruvate + CO2. (S)-Malate + NADP+ <=> Pyruvate + CO2 + NADPH + H+ (R00216, EC 1.1.1.40). Catalysed by malate dehydrogenase (oxaloacetate-decarboxylating)(NADP+): CFSAN002050_19305.

## Modules complete in this genome
  CAM (Crassulacean acid metabolism), dark (M00168)
